One subsystem of Pseudomonas_aeruginosa_W36662_SEED_model (liaochen1988/Source_code_for_Pseudomonas_Metabolomics_Paper), a genome-scale metabolic model of Pseudomonas aeruginosa: 14 reactions and 18 genes.
The model file names no subsystems; reactions are grouped by the subsystem or pathway that their identifiers have in BiGG, VMH, KEGG or MetaCyc, so a group may be only a fragment of its pathway.

1. rxn01203, EC 4.1.2.-
   2,4-Dihydroxyhept-2-enedioate -> Pyruvate + 4-Oxobutanoate  (cytosol_0)
   Genes: fig|287.6637.peg.986

2. Homogentisate:oxygen 1,2-oxidoreductase (decyclizing), EC 1.13.11.5
   O2 + Homogentisate <-> H+ + 4-Maleylacetoacetate  (cytosol_0)
   Genes: fig|287.6637.peg.2576

3. 3-Hydroxyphenylacetate,NADH:oxygen oxidoreductase (3-hydroxylating), EC 1.14.13.3, 1.14.14.9
   NADH + O2 + H+ + 3-Hydroxyphenylacetate -> H2O + NAD + Homoprotocatechuate  (cytosol_0)
   Genes: fig|287.6637.peg.2862 or fig|287.6637.peg.1022

4. 3,4-Dihydroxyphenylacetate:oxygen 2,3-oxidoreductase (decyclizing), EC 1.13.11.15
   O2 + Homoprotocatechuate -> H+ + 5-Carboxymethyl-2-hydroxymuconic semialdehyde  (cytosol_0)
   Genes: fig|287.6637.peg.990 or fig|287.6637.peg.990

5. 5-carboxymethyl-2-hydroxymuconic-semialdehyde:NAD+ oxidoreductase, EC 1.1.1.312, 1.2.1.45, 1.2.1.60
   H2O + NAD + 5-Carboxymethyl-2-hydroxymuconic semialdehyde -> NADH + 2 H+ + 5-Carboxymethyl-2-hydroxymuconate  (cytosol_0)
   Genes: fig|287.6637.peg.991

6. 5 Carboxymethyl 2 hydroxymuconate delta2 delta4 2 oxo delta3 isomerase, EC 5.3.3.10
   5-Carboxymethyl-2-hydroxymuconate <-> 5-Carboxy-2-oxohept-3-enedioate  (cytosol_0)
   Genes: fig|287.6637.peg.989

7. 5-Oxopent-3-ene-1,2,5-tricarboxylate carboxy-lyase, EC 4.1.1.68
   H+ + 5-Carboxy-2-oxohept-3-enedioate -> CO2 + 2-Hydroxyhepta-2,4-dienedioate  (cytosol_0)
   Genes: fig|287.6637.peg.993

8. rxn02885, EC 5.3.2.M1, 5.3.3.-
   2-Hydroxyhepta-2,4-dienedioate -> 2-Oxohept-3-enedioate  (cytosol_0)
   Genes: fig|287.6637.peg.992

9. L tyrosine carboxy lyase tyramine forming, EC 4.1.1.25, 4.1.1.28
   H+ + L-Tyrosine -> CO2 + Tyramine  (cytosol_0)
   Genes: fig|287.6637.peg.1504

10. rxn02883, EC 4.2.1.-
   2,4-Dihydroxyhept-2-enedioate -> H2O + 2-Oxohept-3-enedioate  (cytosol_0)
   Genes: fig|287.6637.peg.987

11. 4-hydroxyphenylacetate,NADH:oxygen oxidoreductase (3-hydroxylating), EC 1.14.13.3, 1.14.14.9
   NADH + O2 + H+ + 4-Hydroxyphenylacetate -> H2O + NAD + Homoprotocatechuate  (cytosol_0)
   Genes: fig|287.6637.peg.1022 or fig|287.6637.peg.2862

12. 3 4 Dihydroxy L phenylalanine carboxy lyase, EC 4.1.1.25, 4.1.1.28
   H+ + L-Dopa <-> CO2 + Dopamine  (cytosol_0)
   Genes: fig|287.6637.peg.1504

13. Gentisate:oxygen 1,2-oxidoreductase (decyclizing), EC 1.13.11.4
   O2 + Gentisate <-> H+ + Maleylpyruvate  (cytosol_0)
   Genes: fig|287.6637.peg.3086

14. 3,4-Dihydroxyphenylethyleneglycol:NAD+ oxidoreductase, EC 1.1.1.1
   NAD + 3,4-Dihydroxyphenylethyleneglycol <-> NADH + H+ + 3,4-Dihydroxymandelaldehyde  (cytosol_0)
   Genes: fig|287.6637.peg.2882 or fig|287.6637.peg.2557 or fig|287.6637.peg.2689 or fig|287.6637.peg.6274 or fig|287.6637.peg.4404 or fig|287.6637.peg.6026

Subsystem: Tyrosine metabolism